One subsystem of SRR9275559.asm1 (Gibbons-Lab/2021_microbiome_course_data), a genome-scale metabolic model of an organism or community that the file does not name: 5 reactions.
The model file names no subsystems; reactions are grouped by the subsystem or pathway that their identifiers have in BiGG, VMH, KEGG or MetaCyc, so a group may be only a fragment of its pathway.

reaction | equation | compartment | EC | gene rule | PMID
Acetamide transport, extracellular | Acetamide [extracellular space] -> Acetamide [cytosol] | several | - | - | -
Release of biotin across the basolatral membrane | Biotin [cytosol] <-> Biotin [extracellular space] | several | - | - | -
DHPt | 4,5-dihydroxy-2,3-pentanedione [cytosol] -> 4,5-dihydroxy-2,3-pentanedione [extracellular space] | several | - | - | -
IBTOLt | Isobutanol [cytosol] -> Isobutanol [extracellular space] | several | - | - | -
Thiamine transprot (passive - red blood cell) | Thiamin [extracellular space] <-> Thiamin [cytosol] | several | - | - | -

Subsystem: Transport of unknown mechanism